Cardiolipin Biosynthesis CL(16:0/16:1(9Z)/16:0/18:1(9Z)) (SMP0027057, PW027934)

Organism: Homo sapiens
Category: Metabolite Pathway / Metabolic

Description:
Cardiolipin (CL) is an important component of the inner mitochondrial membrane where it constitutes about 20% of the total lipid composition. It is essential for the optimal function of numerous enzymes that are involved in mitochondrial energy metabolism. (Wikipedia) Cardiolipin biosynthesis occurs mainly in the mitochondria, but there also exists an alternative synthesis route for CDP-diacylglycerol that takes place in the endoplasmic reticulum. This second route may supplement this pathway. All membrane-localized enzymes are coloured dark green in the image. First, dihydroxyacetone phosphate (or glycerone phosphate) from glycolysis is used by the cytosolic enzyme glycerol-3-phosphate dehydrogenase [NAD(+)] to synthesize sn-glycerol 3-phosphate. Second, the mitochondrial outer membrane enzyme glycerol-3-phosphate acyltransferase esterifies an acyl-group to the sn-1 position of sn-glycerol 3-phosphate to form 1-acyl-sn-glycerol 3-phosphate (lysophosphatidic acid or LPA). Third, the enzyme 1-acyl-sn-glycerol-3-phosphate acyltransferase converts LPA into phosphatidic acid (PA or 1,2-diacyl-sn-glycerol 3-phosphate) by esterifying an acyl-group to the sn-2 position of the glycerol backbone. PA is then transferred to the inner mitochondrial membrane to continue cardiolipin synthesis. Fourth, magnesium-dependent phosphatidate cytidylyltransferase catalyzes the conversion of PA into CDP-diacylglycerol. Fifth, CDP-diacylglycerol--glycerol-3-phosphate 3-phosphatidyltransferase synthesizes phosphatidylglycerophosphate (PGP). Sixth, phosphatidylglycerophosphatase and protein-tyrosine phosphatase dephosphorylates PGP to form phosphatidylglycerol (PG). Last, cardiolipin synthase catalyzes the synthesis of cardiolipin by transferring a phosphatidyl group from a second CDP-diacylglycerol to PG. It requires a divalent metal cation cofactor.

Proteins:
Phosphatidate cytidylyltransferase 2 (CDS2, O95674); Cardiolipin synthase (CRLS1, Q9UJA2); CDP-diacylglycerol--glycerol-3-phosphate 3-phosphatidyltransferase, mitochondrial (PGS1, Q32NB8); Glycerol-3-phosphate acyltransferase 1, mitochondrial (GPAM, Q9HCL2); Glycerol-3-phosphate dehydrogenase [NAD(+)], cytoplasmic (GPD1, P21695); Phosphatidylglycerophosphatase and protein-tyrosine phosphatase 1 (PTPMT1, Q8WUK0); 1-acyl-sn-glycerol-3-phosphate acyltransferase epsilon (AGPAT5, Q9NUQ2)

Metabolites:
CDP-DG(16:0/16:1(9Z)); CDP-DG(16:0/18:1(9Z)); CL(16:0/16:1(9Z)/16:0/18:1(9Z)); Coenzyme A; Cytidine monophosphate; Cytidine triphosphate; Dihydroxyacetone phosphate; Glycerol 3-phosphate; Hydrogen Ion; LPA(16:0/0:0); NAD; NADH; PA(16:0/16:1(9Z)); PG(16:0/16:1(9Z)); PGP(16:0/16:1(9Z)); Palmitoleyl-CoA; Palmityl-CoA; Phosphate; Pyrophosphate; Water

Reactions and transport:
1. NADH + Dihydroxyacetone phosphate + Hydrogen Ion => NAD + Glycerol 3-phosphate; enzyme: Glycerol-3-phosphate dehydrogenase [NAD(+)], cytoplasmic (GPD1)
2. Palmityl-CoA + Glycerol 3-phosphate => Coenzyme A + LPA(16:0/0:0); enzyme: Glycerol-3-phosphate acyltransferase 1, mitochondrial (GPAM)
3. LPA(16:0/0:0) + Palmitoleyl-CoA => Coenzyme A + PA(16:0/16:1(9Z)); enzyme: 1-acyl-sn-glycerol-3-phosphate acyltransferase epsilon (AGPAT5)
4. Cytidine triphosphate + PA(16:0/16:1(9Z)) => CDP-DG(16:0/16:1(9Z)) + Pyrophosphate; enzyme: Phosphatidate cytidylyltransferase 2 (CDS2); EC 2.7.7.41
5. CDP-DG(16:0/16:1(9Z)) + Glycerol 3-phosphate => PGP(16:0/16:1(9Z)) + Cytidine monophosphate; enzyme: CDP-diacylglycerol--glycerol-3-phosphate 3-phosphatidyltransferase, mitochondrial (PGS1); EC 2.7.8.5
6. PGP(16:0/16:1(9Z)) + Water => PG(16:0/16:1(9Z)) + Phosphate; enzyme: Phosphatidylglycerophosphatase and protein-tyrosine phosphatase 1 (PTPMT1)
7. PG(16:0/16:1(9Z)) + CDP-DG(16:0/18:1(9Z)) => Cytidine monophosphate + CL(16:0/16:1(9Z)/16:0/18:1(9Z)); enzyme: Cardiolipin synthase (CRLS1)

Linked pathways:
Glycolysis via Dihydroxyacetone phosphate

References:
PMID 16678169, PMID 21173190, PMID 22409430, PMID 18238778, PMID 16460752, PMID 24549054, PMID 7772607, PMID 14702039, PMID 17974005